Peptide metabolism in Treponema denticola ATCC 33520
Subsystem of AGORA2 Treponema denticola ATCC 33520, a genome-scale metabolic model of Treponema denticola ATCC 33520, version 2.01. It holds 18 reactions and 3 genes.

- L-alanyl-L-aspartate + H2O <-> L-alanine + L-aspartate in the cytosol. Hydrolysis of L-alanyl-L-aspartate (EC 3.4.11.23), encoded by HMPREF9722_RS07690 or HMPREF9722_RS01405 or HMPREF9722_RS05490.
- L-alanyl-L-glutamine + H2O <-> L-alanine + L-glutamine in the cytosol. Hydrolysis of L-alanyl-L-glutamine (EC 3.4.11.23), encoded by HMPREF9722_RS07690 or HMPREF9722_RS01405 or HMPREF9722_RS05490.
- L-alanyl-L-glutamate + H2O <-> L-alanine + L-glutamate in the cytosol. Hydrolysis of L-alanyl-L-glutamate (EC 3.4.11.23), encoded by HMPREF9722_RS07690 or HMPREF9722_RS01405 or HMPREF9722_RS05490.
- L-alanylglycine + H2O <-> L-alanine + Glycine in the cytosol. Hydrolysis of L-alanylglycine (EC 3.4.11.23), encoded by HMPREF9722_RS07690 or HMPREF9722_RS01405 or HMPREF9722_RS05490.
- L-alanyl-L-histidine + H2O <-> L-alanine + L-histidine in the cytosol. Hydrolysis of L-alanyl-L-histidine (EC 3.4.11.23), encoded by HMPREF9722_RS07690 or HMPREF9722_RS01405 or HMPREF9722_RS05490.
- L-alanyl-L-leucine + H2O <-> L-alanine + L-leucine in the cytosol. Hydrolysis of L-alanyl-L-leucine (EC 3.4.11.23), encoded by HMPREF9722_RS07690 or HMPREF9722_RS01405 or HMPREF9722_RS05490.
- L-alanyl-L-threonine + H2O <-> L-alanine + L-threonine in the cytosol. Hydrolysis of L-alanyl-L-threonine (EC 3.4.11.23), encoded by HMPREF9722_RS07690 or HMPREF9722_RS01405 or HMPREF9722_RS05490.
- H2O + L-methionyl-L-alanine <-> L-alanine + L-methionine in the cytosol. Hydrolysis of L-methionyl-L-alanine (EC 3.4.11.23), encoded by HMPREF9722_RS07690 or HMPREF9722_RS01405 or HMPREF9722_RS05490.
- Glycyl-L-methionine + H2O <-> Glycine + L-methionine in the cytosol. Hydrolysis of Glycyl-L-methionine (EC 3.4.11.23), encoded by HMPREF9722_RS07690 or HMPREF9722_RS01405 or HMPREF9722_RS05490.
- Glycyl-L-asparagine + H2O <-> L-asparagine + Glycine in the cytosol. Hydrolysis of Glycyl-L-asparagine (EC 3.4.11.23), encoded by HMPREF9722_RS07690 or HMPREF9722_RS01405 or HMPREF9722_RS05490.
- Glycyl-L-aspartate + H2O <-> L-aspartate + Glycine in the cytosol. Hydrolysis of Glycyl-L-aspartate (EC 3.4.11.23), encoded by HMPREF9722_RS07690 or HMPREF9722_RS01405 or HMPREF9722_RS05490.
- Glycyl-L-glutamine + H2O <-> L-glutamine + Glycine in the cytosol. Hydrolysis of Glycyl-L-glutamine (EC 3.4.11.23), encoded by HMPREF9722_RS07690 or HMPREF9722_RS01405 or HMPREF9722_RS05490.
- Glycyl-L-glutamate + H2O <-> L-glutamate + Glycine in the cytosol. Hydrolysis of Glycyl-L-glutamate (EC 3.4.11.23), encoded by HMPREF9722_RS07690 or HMPREF9722_RS01405 or HMPREF9722_RS05490.
- Glycylleucine + H2O <-> Glycine + L-leucine in the cytosol. Hydrolysis of Glycylleucine (EC 3.4.11.2), encoded by HMPREF9722_RS07690 or HMPREF9722_RS01405 or HMPREF9722_RS05490.
- Glycylphenylalanine + H2O <-> Glycine + L-phenylalanine in the cytosol. Hydrolysis of Glycylphenylalanine (EC 3.4.11.2), encoded by HMPREF9722_RS07690 or HMPREF9722_RS01405 or HMPREF9722_RS05490.
- Glycylproline + H2O <-> Glycine + L-proline in the cytosol. Hydrolysis of Prolylglycine (EC 3.4.13.18), encoded by HMPREF9722_RS07690 or HMPREF9722_RS01405 or HMPREF9722_RS05490.
- Glycyl-L-tyrosine + H2O <-> Glycine + L-tyrosine in the cytosol. Hydrolysis of Glycyl-L-tyrosine (EC 3.4.11.23), encoded by HMPREF9722_RS07690 or HMPREF9722_RS01405 or HMPREF9722_RS05490.
- Gly-Cys + H2O -> L-cysteine + Glycine in the cytosol. Gly-Cys aminopeptidase, encoded by HMPREF9722_RS07690 or HMPREF9722_RS01405 or HMPREF9722_RS05490.